De Novo Triacylglycerol Biosynthesis TG(20:1(11Z)/24:1(15Z)/24:1(15Z)) (SMP0091744, PW092765)

Organism: Rattus norvegicus
Category: Metabolic
Propagated by homology from PW023665

Reactions
1. NADH + Dihydroxyacetone phosphate + Hydrogen Ion => NAD + Glycerol 3-phosphate; enzyme: Glycerol-3-phosphate dehydrogenase [NAD(+)], cytoplasmic (Gpd1l)
2. Gondoyl-CoA + Glycerol 3-phosphate => Coenzyme A + LPA(20:1(11Z)/0:0); enzyme: Glycerol-3-phosphate acyltransferase 2, mitochondrial (Gpat2)
3. Transport: LPA(20:1(11Z)/0:0) [Mitochondrial Outer Membrane] => LPA(20:1(11Z)/0:0) [Endoplasmic Reticulum Membrane]
4. Nervonoyl-CoA + LPA(20:1(11Z)/0:0) => Coenzyme A + PA(20:1(11Z)/24:1(15Z)); enzyme: 1-acylglycerol-3-phosphate O-acyltransferase 1
5. Water + PA(20:1(11Z)/24:1(15Z)) => DG(20:1(11Z)/24:1(15Z)/0:0) + Phosphate; enzyme: Lipin 2
6. DG(20:1(11Z)/24:1(15Z)/0:0) + Nervonoyl-CoA => Coenzyme A + TG(20:1(11Z)/24:1(15Z)/24:1(15Z)); enzyme: Diacylglycerol O-acyltransferase (Dgat1)

Linked pathways
Glycolysis via Dihydroxyacetone phosphate

Proteins
Glycerol-3-phosphate dehydrogenase [NAD(+)] (Gpd1l, D3ZAP9); Glycerol-3-phosphate acyltransferase 2, mitochondrial (Gpat2, D3ZI76); 1-acylglycerol-3-phosphate O-acyltransferase 1; Lipin 2; Diacylglycerol O-acyltransferase 1 (Dgat1, Q9ERM3)

Metabolites
Coenzyme A; DG(20:1(11Z)/24:1(15Z)/0:0); Dihydroxyacetone phosphate; Glycerol 3-phosphate; Gondoyl-CoA; Hydrogen Ion; LPA(20:1(11Z)/0:0); NAD; NADH; Nervonoyl-CoA; PA(20:1(11Z)/24:1(15Z)); Phosphate; TG(20:1(11Z)/24:1(15Z)/24:1(15Z)); Water

Description
A triglyceride (TG, triacylglycerol, TAG, or triacylglyceride) is an ester derived from glycerol and three fatty acids. Triglycerides are the main constituents of body fat in humans and other animals, as well as vegetable fat. They are also present in the blood to enable the bidirectional transference of adipose fat and blood glucose from the liver, and are a major component of human skin oils (Wikipedia). De novo biosynthesis of triglycerides is also known as the phosphatidic acid pathway, and it is mainly associated with the liver and adipose tissue. All membrane-localized enzymes are coloured dark green in the image. First, dihydroxyacetone phosphate (or glycerone phosphate) from glycolysis is used by the cytosolic enzyme glycerol-3-phosphate dehydrogenase [NAD(+)] to synthesize sn-glycerol 3-phosphate. Second, the mitochondrial outer membrane enzyme glycerol-3-phosphate acyltransferase esterifies an acyl-group to the sn-1 position of sn-glycerol 3-phosphate to form 1-acyl-sn-glycerol 3-phosphate (lysophosphatidic acid or LPA). The next three steps are localized to the endoplasmic reticulum membrane. The enzyme 1-acyl-sn-glycerol-3-phosphate acyltransferase converts LPA into phosphatidic acid (1,2-diacyl-sn-glycerol 3-phosphate) by esterifying an acyl-group to the sn-2 position of the glycerol backbone. Next, magnesium-dependent phosphatidate phosphatase catalyzes the conversion of phosphatidic acid into diacylglycerol. Last, the enzyme diacylglycerol O-acyltransferase synthesizes triacylglycerol from diacylglycerol and a fatty acyl-CoA.